One subsystem of coefficient_update (AzizBenA/iABA974_SoF1_GEM), a genome-scale metabolic model of an organism or community that the file does not name: 11 reactions and 8 genes.
The model file names no subsystems; reactions are grouped by the subsystem or pathway that their identifiers have in BiGG, VMH, KEGG or MetaCyc, so a group may be only a fragment of its pathway.

reaction | equation | compartment | EC | gene rule | PMID
Acetyl CoA C acyltransferase  decanoyl CoA | Acetyl-CoA + Decanoyl CoA <=> 3-Oxododecanoyl-CoA + CoA | cytosol | 2.3.1.16 | AAFOLC_17060 | -
Acetyl CoA C acyltransferase  dodecanoyl CoA | Acetyl-CoA + Dodecanoyl CoA n C120CoA <=> 3-Oxotetradecanoyl-CoA + CoA | cytosol | - | AAFOLC_17060 | -
Acyl CoA dehydrogenase  2 methylbutnoyl CoA | 2 2-Methylbutanoyl-CoA + O2 => 2 Trans-2-Methylbut-2-enoyl-CoA + 2 H2O | cytosol | 1.3.99.2 | AAFOLC_10690 | -
Acyl CoA dehydrogenase  decanoyl CoA | Decanoyl CoA + NAD+ <=> Trans-Dec-2-enoyl-CoA + H+ + NADH | cytosol | 1.3.99.3 | AAFOLC_10690 | -
Acyl CoA dehydrogenase  dodecanoyl CoA | Dodecanoyl CoA n C120CoA + NAD+ <=> H+ + NADH + Trans Dodec 2 enoyl CoA | cytosol | - | AAFOLC_10690 | -
3 hydroxyacyl CoA dehydratase  3 hydroxydodecanoyl CoA | (S)-3-Hydroxydodecanoyl-CoA <=> H2O + Trans Dodec 2 enoyl CoA | cytosol | 4.2.1.17, 4.2.1.74 | AAFOLC_10700 | -
Acyl-CoA dehydrogenase (hexadecanoyl-CoA) | NAD+ + Palmitoyl-CoA (n-C16:0CoA) <=> H+ + Trans-Hexadec-2-enoyl-CoA + NADH | cytosol | - | AAFOLC_10690 | -
3 hydroxyacyl CoA dehydrogenase  acetoacetyl CoA | Acetoacetyl-CoA + H+ + NADH <=> S 3 Hydroxybutyryl CoA + NAD+ | cytosol | 1.1.1.35 | AAFOLC_04225 or AAFOLC_17065 | -
3 hydroxyacyl CoA dehydratase  3 hydroxybutanoyl CoA | S 3 Hydroxybutyryl CoA <=> Crotonoyl-CoA + H2O | cytosol | 4.2.1.150, 4.2.1.17, 4.2.1.55 | AAFOLC_10700 | -
3 hydroxyacyl CoA dehydrogenase | 3-Hydroxy-2-methylpropanoate + NAD+ => H+ + S Methylmalonate semialdehyde + NADH | cytosol | - | AAFOLC_17065 | -
B-ketoacyl synthetase (n-C14:0) | Acetyl-CoA + 17 H+ + 6 Malonyl CoA + 12 NADPH => 6 CO2 + 7 CoA + 5 H2O + 12 NADP+ + Tetradecanoate (n-C14:0) | cytosol | 2.3.1.41 | (AAFOLC_04940 and AAFOLC_07995) or (AAFOLC_02415 and AAFOLC_04940 and AAFOLC_07995) | -

Subsystem: Lipids